One subsystem of AGORA2 Streptococcus agalactiae GB00561, a genome-scale metabolic model of Streptococcus agalactiae GB00561, version 2.01: 5 reactions and 6 genes.

- L-cysteinylglycine + H2O -> L-cysteine + Glycine in the cytosol. Alanyl Aminopeptidase (Cys-Gly) (EC 3.4.11.1, 3.4.11.2, 3.4.11.23, 3.4.13.-, 3.4.13.18), encoded by (QOR44_RS04050 or SAG0330_RS120370) or SAG0330_RS117365.
- ATP + L-cysteine + L-glutamate -> ADP + gamma-L-Glutamyl-L-cysteine + H+ + phosphate in the cytosol. Gamma-Glutamylcysteine Synthetase (EC 6.3.2.2), encoded by SAG0330_RS115285.
- ATP + gamma-L-Glutamyl-L-cysteine + Glycine -> ADP + Reduced glutathione + H+ + phosphate in the cytosol. Glutathione Synthetase (EC 6.3.2.3), encoded by SAG0330_RS115285.
- 2 Reduced glutathione + NADP+ <-> Oxidized glutathione + H+ + NADPH in the cytosol. glutathione disulfide reductase (EC 1.8.1.7), encoded by SAG0330_RS112515.
- N1,N8-Bis(glutathionyl)spermidine + Hydroperoxide <-> H2O + ROH + Trypanothione disulfide in the cytosol. trypanothione:hydroperoxide oxidoreductase, encoded by WP_000060540.1.

Subsystem: Glutathione metabolism